One subsystem of 61171.0 (lanl/friendlyNets), a genome-scale metabolic model of Holdemania filiformis: 23 reactions and 26 genes.
The model file names no subsystems; reactions are grouped by the subsystem or pathway that their identifiers have in BiGG, VMH, KEGG or MetaCyc, so a group may be only a fragment of its pathway.

reaction | equation | compartment | EC | gene rule | PMID
ATP:L-aspartate 4-phosphotransferase | ATP + L-Aspartate <-> 4-Phospho-L-aspartate + ADP | cytosol | 2.7.2.4 | WP_006060705.1 or WP_006060928.1 | -
L-Aspartate-4-semialdehyde:NADP+ oxidoreductase (phosphorylating) | NADPH + H+ + 4-Phospho-L-aspartate -> NADP + Phosphate + L-Aspartate4-semialdehyde | cytosol | 1.2.1.11 | WP_006060706.1 or WP_270191019.1 | -
L-Homoserine:NAD+ oxidoreductase | L-Homoserine + NAD <-> NADH + H+ + L-Aspartate4-semialdehyde | cytosol | 1.1.1.3 | WP_050767001.1 | -
L-Homoserine:NADP+ oxidoreductase | NADP + L-Homoserine <-> NADPH + H+ + L-Aspartate4-semialdehyde | cytosol | 1.1.1.3 | WP_050767001.1 | -
ATP:(R)-glycerate 3-phosphotransferase | Glycerate + ATP -> 3-Phosphoglycerate + ADP + H+ | cytosol | 2.7.1.31 | WP_270190903.1 or WP_270190902.1 | -
3-Phospho-D-glycerate:NAD+ 2-oxidoreductase | NAD + 3-Phosphoglycerate <-> 3-Phosphonooxypyruvate + NADH + H+ | cytosol | 1.1.1.95 | WP_270191398.1 or WP_270191183.1 | -
3-Phosphoserine:2-oxoglutarate aminotransferase | phosphoserine + 2-Oxoglutarate <-> L-Glutamate + 3-Phosphonooxypyruvate | cytosol | 2.6.1.52 | WP_270191397.1 | -
D-Glycerate:NADP+ 2-oxidoreductase | NADP + Glycerate <-> Hydroxypyruvate + NADPH + H+ | cytosol | 1.1.1.79, 1.1.1.81 | WP_270191822.1 | -
D-Glycerate:NAD+ 2-oxidoreductase | NAD + Glycerate <-> NADH + H+ + Hydroxypyruvate | cytosol | 1.1.1.26, 1.1.1.29, 1.1.1.81 | WP_270191822.1 | -
ATP:L-homoserine O-phosphotransferase | ATP + L-Homoserine -> O-Phospho-L-homoserine + ADP + H+ | cytosol | 2.7.1.39 | WP_006060702.1 | -
O-phospho-L-homoserine phosphate-lyase (adding water;L-threonine-forming) | H2O + O-Phospho-L-homoserine -> Phosphate + L-Threonine | cytosol | 4.2.3.1, 4.2.99.2 | WP_270191439.1 | -
L-Threonine:NAD+ oxidoreductase | NAD + L-Threonine <-> L-2-Amino-acetoacetate + NADH + H+ | cytosol | 1.1.1.103 | WP_006058106.1 | -
L-threonine acetaldehyde-lyase (glycine-forming) | L-Threonine <-> Glycine + Acetaldehyde | cytosol | 4.1.2.5 | WP_270191320.1 or WP_270190636.1 | -
5,10-Methylenetetrahydrofolate:glycine hydroxymethyltransferase | 5-10-Methylenetetrahydrofolate + H2O + Glycine <-> Tetrahydrofolate + L-Serine | cytosol | 2.1.2.1 | WP_270191758.1 | -
L-serine ammonia-lyase | L-Serine -> NH3 + Pyruvate | cytosol | 4.2.1.13, 4.3.1.17, 4.3.1.19 | WP_270190817.1 and WP_270190817.1 | -
L-serine hydro-lyase (adding homocysteine; L-cystathionine-forming) | L-Serine + Homocysteine -> (2R)-2-azaniumyl-4-{[(2R)-2-azaniumyl-2-carboxylatoethyl]sulfanyl}butanoate + H2O | cytosol | 4.2.1.22 | - | -
S-aminomethyldihydrolipoylprotein:(6S)-tetrahydrofolate aminomethyltransferase (ammonia-forming) | Tetrahydrofolate + S-Aminomethyldihydrolipoylprotein -> NH3 + 5-10-Methylenetetrahydrofolate + Dihydrolipolprotein | cytosol | 2.1.2.10 | WP_270190617.1 and WP_270190618.1 | -
dihydrolipoylprotein:NAD+ oxidoreductase | Dihydrolipolprotein + NAD <-> Lipoylprotein + NADH + H+ | cytosol | 1.8.1.4 | WP_270190613.1 | -
glycine:lipoylprotein oxidoreductase (decarboxylating and acceptor-aminomethylating) | Glycine + H+ + Lipoylprotein -> S-Aminomethyldihydrolipoylprotein + CO2 | cytosol | 1.4.4.2 | WP_270190615.1 or WP_270190616.1 | -
L-Allothreonine acetaldehyde-lyase | L-Allothreonine <-> Glycine + Acetaldehyde | cytosol | 4.1.2.48, 4.1.2.49, 4.1.2.5 | WP_270191320.1 or WP_270190636.1 | -
Acetyl-CoA:glycine C-acetyltransferase | Acetyl-CoA + Glycine -> CoA + L-2-Amino-acetoacetate | cytosol | 2.3.1.29 | WP_270191055.1 | -
Succinyl-CoA:glycine C-succinyl-transferase(decarboxylating) | Succinyl-CoA + Glycine + H+ -> CoA + CO2 + 5-Aminolevulinate | cytosol | 2.3.1.37 | - | -
choline dehydrogenase | NAD + Choline <-> Betaine aldehyde + NADH + H+ | cytosol | 1.1.1.1 | WP_270191390.1 or WP_270190562.1 | -

Genes: WP_270190817.1, WP_270190613.1, WP_006060705.1, WP_006060928.1, WP_270190903.1, WP_270190902.1, WP_270191758.1, WP_050767001.1, WP_006060706.1, WP_270191019.1, WP_270191822.1, WP_006060702.1, WP_270191439.1, WP_270190615.1, WP_270190616.1, WP_270191398.1, WP_270191183.1, WP_270190617.1, WP_270190618.1, WP_006058106.1, WP_270191320.1, WP_270190636.1, WP_270191390.1, WP_270190562.1, WP_270191055.1, WP_270191397.1

Subsystem: Glycine, serine and threonine metabolism